Fatty acid synthesis in Staphylococcus capitis VCU116
Subsystem of AGORA2 Staphylococcus capitis VCU116, a genome-scale metabolic model of Staphylococcus capitis VCU116, version 2.01. It holds 111 reactions and 12 genes.

reaction | equation | compartment | EC | gene rule | PMID
3OAS2M3: 2-methylpropionyl-ACPmalonyl-[acyl-carrier-protein] C-acyltransferase (decarboxylating) | 2-methylpropionyl-ACP,isobutyryl-ACP + H+ + Malonyl-[acyl-carrier protein] → 4-methyl-3-oxo-pentanoyl-ACP + acyl carrier protein + CO2 | cytosol | 2.3.1.41 | SEVCU116_RS09105 and (SEVCU116_RS06710 or SEVCU116_RS09100) | -
3OAR4M5: 4-methyl-3-oxo-pentanoyl-ACPNADP+ oxidoreductase | 4-methyl-3-oxo-pentanoyl-ACP + H+ + NADPH ⇌ 4-methyl-3-hydroxy-pentanoyl-ACP + NADP+ | cytosol | 1.1.1.100 | SEVCU116_RS08675 or SEVCU116_RS07240 | -
3OAS3M4: 3-methylbutanoyl-ACPmalonyl-[acyl-carrier-protein] C-acyltransferase (decarboxylating) | 3-methylbutanoyl-ACP,isovaleryl-ACP + H+ + Malonyl-[acyl-carrier protein] → 5-methyl-3-oxo-hexanoyl-ACP + acyl carrier protein + CO2 | cytosol | 2.3.1.41 | (SEVCU116_RS06710 or SEVCU116_RS09100) and SEVCU116_RS09105 | -
3OAR5M6: 5-methyl-3-oxo-hexanoyl-ACPNADP+ oxidoreductase | 5-methyl-3-oxo-hexanoyl-ACP + H+ + NADPH ⇌ 5-methyl-3-hydroxy-hexanoyl-ACP + NADP+ | cytosol | 1.1.1.100 | SEVCU116_RS07240 or SEVCU116_RS08675 | -
3HAD5M6: 5-methyl-3-hydroxy-hexanoyl-ACP hydro-lyase | 5-methyl-3-hydroxy-hexanoyl-ACP → 5-methyl-trans-hex-2-enoyl-ACP + H2O | cytosol | 4.2.1.59 | - | -
EAR5M6x: 5-methyl-trans-hex-2-enoyl-ACPNAD+ oxidoreductase (A-specific) | 5-methyl-trans-hex-2-enoyl-ACP + H+ + NADH → 5-methyl-hexanoyl-ACP + NAD+ | cytosol | 1.3.1.9 | SEVCU116_RS09210 | -
3OAS5M6: 5-methyl-hexanoyl-ACPmalonyl-[acyl-carrier-protein] C-acyltransferase (decarboxylating) | 5-methyl-hexanoyl-ACP + H+ + Malonyl-[acyl-carrier protein] → 7-methyl-3-oxo-octanoyl-ACP + acyl carrier protein + CO2 | cytosol | 2.3.1.41 | (SEVCU116_RS06710 or SEVCU116_RS09100) and SEVCU116_RS09105 | -
3OAR7M8: 7-methyl-3-oxo-octanoyl-ACPNADP+ oxidoreductase | 7-methyl-3-oxo-octanoyl-ACP + H+ + NADPH ⇌ 7-methyl-3-hydroxy-octanoyl-ACP + NADP+ | cytosol | 1.1.1.100 | SEVCU116_RS07240 or SEVCU116_RS08675 | -
3HAD7M8: 7-methyl-3-hydroxy-octanoyl-ACP hydro-lyase | 7-methyl-3-hydroxy-octanoyl-ACP → 7-methyl-trans-oct-2-enoyl-ACP + H2O | cytosol | 4.2.1.59 | - | -
EAR7M8x: 7-methyl-trans-oct-2-enoyl-ACPNAD+ oxidoreductase (A-specific) | 7-methyl-trans-oct-2-enoyl-ACP + H+ + NADH → 7-methyl-octanoyl-ACP + NAD+ | cytosol | 1.3.1.9 | SEVCU116_RS09210 | -
3OAS7M8: 7-methyl-octanoyl-ACPmalonyl-[acyl-carrier-protein] C-acyltransferase (decarboxylating) | 7-methyl-octanoyl-ACP + H+ + Malonyl-[acyl-carrier protein] → 9-methyl-3-oxo-decanoyl-ACP + acyl carrier protein + CO2 | cytosol | 2.3.1.41 | (SEVCU116_RS09100 or SEVCU116_RS06710) and SEVCU116_RS09105 | -
3OAR9M10: 9-methyl-3-oxo-decanoyl-ACPNADP+ oxidoreductase | 9-methyl-3-oxo-decanoyl-ACP + H+ + NADPH ⇌ 9-methyl-3-hydroxy-decanoyl-ACP + NADP+ | cytosol | 1.1.1.100 | SEVCU116_RS08675 or SEVCU116_RS07240 | -
3HAD9M10: 9-methyl-3-hydroxy-decanoyl-ACP hydro-lyase | 9-methyl-3-hydroxy-decanoyl-ACP → 9-methyl-trans-dec-2-enoyl-ACP + H2O | cytosol | 4.2.1.59 | - | -
EAR9M10x: 9-methyl-trans-dec-2-enoyl-ACPNAD+ oxidoreductase (A-specific) | 9-methyl-trans-dec-2-enoyl-ACP + H+ + NADH → 9-methyl-decanoyl-ACP + NAD+ | cytosol | 1.3.1.9 | SEVCU116_RS09210 | -
3OAS9M10: 9-methyl-decanoyl-ACPmalonyl-[acyl-carrier-protein] C-acyltransferase (decarboxylating) | 9-methyl-decanoyl-ACP + H+ + Malonyl-[acyl-carrier protein] → 11-methyl-3-oxo-dodecanoyl-ACP + acyl carrier protein + CO2 | cytosol | 2.3.1.41 | (SEVCU116_RS09100 or SEVCU116_RS06710) and SEVCU116_RS09105 | -
3OAR11M12: 11-methyl-3-oxo-dodecanoyl-ACPNADP+ oxidoreductase | 11-methyl-3-oxo-dodecanoyl-ACP + H+ + NADPH ⇌ 11-methyl-3-hydroxy-dodecanoyl-ACP + NADP+ | cytosol | 1.1.1.100 | SEVCU116_RS08675 or SEVCU116_RS07240 | -
3HAD11M12: 11-methyl-3-hydroxy-dodecanoyl-ACP hydro-lyase | 11-methyl-3-hydroxy-dodecanoyl-ACP → 11-methyl-trans-dodec-2-enoyl-ACP + H2O | cytosol | 4.2.1.59 | - | -
EAR11M12x: 11-methyl-trans-dodec-2-enoyl-ACPNAD+ oxidoreductase (A-specific) | 11-methyl-trans-dodec-2-enoyl-ACP + H+ + NADH → 11-methyl-dodecanoyl-ACP + NAD+ | cytosol | 1.3.1.9 | SEVCU116_RS09210 | -
3OAS11M12: 11-methyl-dodecanoyl-ACPmalonyl-[acyl-carrier-protein] C-acyltransferase (decarboxylating) | 11-methyl-dodecanoyl-ACP + H+ + Malonyl-[acyl-carrier protein] → 13-methyl-3-oxo-tetra-decanoyl-ACP + acyl carrier protein + CO2 | cytosol | 2.3.1.41 | (SEVCU116_RS06710 or SEVCU116_RS09100) and SEVCU116_RS09105 | -
3OAR13M14: 13-methyl-3-oxo-tetra-decanoyl-ACPNADP+ oxidoreductase | 13-methyl-3-oxo-tetra-decanoyl-ACP + H+ + NADPH ⇌ 13-methyl-3-hydroxy-tetra-decanoyl-ACP + NADP+ | cytosol | 1.1.1.100 | SEVCU116_RS07240 or SEVCU116_RS08675 | -
3HAD13M14: 13-methyl-3-hydroxy-tetra-decanoyl-ACP hydro-lyase | 13-methyl-3-hydroxy-tetra-decanoyl-ACP → 13-methyl-trans-tetra-dec-2-enoyl-ACP + H2O | cytosol | 4.2.1.59 | - | -
EAR13M14x: 13-methyl-trans-tetra-dec-2-enoyl-ACPNAD+ oxidoreductase (A-specific) | 13-methyl-trans-tetra-dec-2-enoyl-ACP + H+ + NADH → 13-methyl-tetra-decanoyl-ACP + NAD+ | cytosol | 1.3.1.9 | SEVCU116_RS09210 | -
3OAS13M14: 13-methyl-tetra-decanoyl-ACPmalonyl-[acyl-carrier-protein] C-acyltransferase (decarboxylating) | 13-methyl-tetra-decanoyl-ACP + H+ + Malonyl-[acyl-carrier protein] → 15-methyl-3-oxo-hexa-decanoyl-ACP + acyl carrier protein + CO2 | cytosol | 2.3.1.41 | (SEVCU116_RS09100 or SEVCU116_RS06710) and SEVCU116_RS09105 | -
3OAR15M16: 15-methyl-3-oxo-hexa-decanoyl-ACPNADP+ oxidoreductase | 15-methyl-3-oxo-hexa-decanoyl-ACP + H+ + NADPH ⇌ 15-methyl-3-hydroxy-hexa-decanoyl-ACP + NADP+ | cytosol | 1.1.1.100 | SEVCU116_RS07240 or SEVCU116_RS08675 | -
3HAD15M16: 15-methyl-3-hydroxy-hexa-decanoyl-ACP hydro-lyase | 15-methyl-3-hydroxy-hexa-decanoyl-ACP → 15-methyl-trans-hexa-dec-2-enoyl-ACP + H2O | cytosol | 4.2.1.59 | - | -
EAR15M16x: 15-methyl-trans-hexa-dec-2-enoyl-ACPNAD+ oxidoreductase (A-specific) | 15-methyl-trans-hexa-dec-2-enoyl-ACP + H+ + NADH → 15-methyl-hexa-decanoyl-ACP + NAD+ | cytosol | 1.3.1.9 | SEVCU116_RS09210 | -
3OAS4M3O6: 4-methyl-3-oxo-hexanoyl-ACPmalonyl-[acyl-carrier-protein] C-acyltransferase (decarboxylating) | 2-methylbutanoyl-ACP,2-methylbutyryl-ACP + H+ + Malonyl-[acyl-carrier protein] → 4-methyl-3-oxo-hexanoyl-ACP + acyl carrier protein + CO2 | cytosol | 2.3.1.41 | (SEVCU116_RS09100 or SEVCU116_RS06710) and SEVCU116_RS09105 | -
3OAR4M6: 4-methyl-3-oxo-hexanoyl-ACPNADP+ oxidoreductase | 4-methyl-3-oxo-hexanoyl-ACP + H+ + NADPH ⇌ 4-methyl-3-hydroxy-hexanoyl-ACP + NADP+ | cytosol | 1.1.1.100 | SEVCU116_RS08675 or SEVCU116_RS07240 | -
3HAD4M6: 4-methyl-3-hydroxy-hexanoyl-ACP hydro-lyase | 4-methyl-3-hydroxy-hexanoyl-ACP → 4-methyl-trans-hex-2-enoyl-ACP + H2O | cytosol | 4.2.1.59 | - | -
EAR4M6x: 4-methyl-trans-hex-2-enoyl-ACPNAD+ oxidoreductase (A-specific) | 4-methyl-trans-hex-2-enoyl-ACP + H+ + NADH → 4-methyl-hexanoyl-ACP + NAD+ | cytosol | 1.3.1.9 | SEVCU116_RS09210 | -
3OAS4M6: 4-methyl-hexanoyl-ACPmalonyl-[acyl-carrier-protein] C-acyltransferase (decarboxylating) | 4-methyl-hexanoyl-ACP + H+ + Malonyl-[acyl-carrier protein] → 6-methyl-3-oxo-octanoyl-ACP + acyl carrier protein + CO2 | cytosol | 2.3.1.41 | (SEVCU116_RS06710 or SEVCU116_RS09100) and SEVCU116_RS09105 | -
3OAR6M8: 6-methyl-3-oxo-octanoyl-ACPNADP+ oxidoreductase | 6-methyl-3-oxo-octanoyl-ACP + H+ + NADPH ⇌ 6-methyl-3-hydroxy-octanoyl-ACP + NADP+ | cytosol | 1.1.1.100 | SEVCU116_RS07240 or SEVCU116_RS08675 | -
3HAD6M8: 6-methyl-3-hydroxy-octanoyl-ACP hydro-lyase | 6-methyl-3-hydroxy-octanoyl-ACP → 6-methyl-trans-oct-2-enoyl-ACP + H2O | cytosol | 4.2.1.59 | - | -
EAR6M8x: 6-methyl-trans-oct-2-enoyl-ACPNAD+ oxidoreductase (A-specific) | 6-methyl-trans-oct-2-enoyl-ACP + H+ + NADH → 6-methyl-octanoyl-ACP + NAD+ | cytosol | 1.3.1.9 | SEVCU116_RS09210 | -
3OAS6M8: 6-methyl-octanoyl-ACPmalonyl-[acyl-carrier-protein] C-acyltransferase (decarboxylating) | 6-methyl-octanoyl-ACP + H+ + Malonyl-[acyl-carrier protein] → 8-methyl-3-oxo-decanoyl-ACP + acyl carrier protein + CO2 | cytosol | 2.3.1.41 | (SEVCU116_RS06710 or SEVCU116_RS09100) and SEVCU116_RS09105 | -
3OAR8M10: 8-methyl-3-oxo-decanoyl-ACPNADP+ oxidoreductase | 8-methyl-3-oxo-decanoyl-ACP + H+ + NADPH ⇌ 8-methyl-3-hydroxy-decanoyl-ACP + NADP+ | cytosol | 1.1.1.100 | SEVCU116_RS07240 or SEVCU116_RS08675 | -
3HAD8M10: 8-methyl-3-hydroxy-decanoyl-ACP hydro-lyase | 8-methyl-3-hydroxy-decanoyl-ACP → 8-methyl-trans-dec-2-enoyl-ACP + H2O | cytosol | 4.2.1.59 | - | -
EAR8M10x: 8-methyl-trans-dec-2-enoyl-ACPNAD+ oxidoreductase (A-specific) | 8-methyl-trans-dec-2-enoyl-ACP + H+ + NADH → 8-methyl-decanoyl-ACP + NAD+ | cytosol | 1.3.1.9 | SEVCU116_RS09210 | -
3OAS8M10: 8-methyl-decanoyl-ACPmalonyl-[acyl-carrier-protein] C-acyltransferase (decarboxylating) | 8-methyl-decanoyl-ACP + H+ + Malonyl-[acyl-carrier protein] → 10-methyl-3-oxo-dodecanoyl-ACP + acyl carrier protein + CO2 | cytosol | 2.3.1.41 | (SEVCU116_RS06710 or SEVCU116_RS09100) and SEVCU116_RS09105 | -
3OAR10M12: 10-methyl-3-oxo-dodecanoyl-ACPNADP+ oxidoreductase | 10-methyl-3-oxo-dodecanoyl-ACP + H+ + NADPH ⇌ 10-methyl-3-hydroxy-dodecanoyl-ACP + NADP+ | cytosol | 1.1.1.100 | SEVCU116_RS07240 or SEVCU116_RS08675 | -
3HAD10M12: 10-methyl-3-hydroxy-dodecanoyl-ACP hydro-lyase | 10-methyl-3-hydroxy-dodecanoyl-ACP → 10-methyl-trans-dodec-2-enoyl-ACP + H2O | cytosol | 4.2.1.59 | - | -
EAR10M12x: 10-methyl-trans-dodec-2-enoyl-ACPNAD+ oxidoreductase (A-specific) | 10-methyl-trans-dodec-2-enoyl-ACP + H+ + NADH → 10-methyl-dodecanoyl-ACP + NAD+ | cytosol | 1.3.1.9 | SEVCU116_RS09210 | -
3OAS10M12: 10-methyl-dodecanoyl-ACPmalonyl-[acyl-carrier-protein] C-acyltransferase (decarboxylating) | 10-methyl-dodecanoyl-ACP + H+ + Malonyl-[acyl-carrier protein] → 12-methyl-3-oxo-tetra-decanoyl-ACP + acyl carrier protein + CO2 | cytosol | 2.3.1.41 | SEVCU116_RS09105 and (SEVCU116_RS09100 or SEVCU116_RS06710) | -
3OAR12M14: 12-methyl-3-oxo-tetra-decanoyl-ACPNADP+ oxidoreductase | 12-methyl-3-oxo-tetra-decanoyl-ACP + H+ + NADPH ⇌ 12-methyl-3-hydroxy-tetra-decanoyl-ACP + NADP+ | cytosol | 1.1.1.100 | SEVCU116_RS08675 or SEVCU116_RS07240 | -
3HAD12M14: 12-methyl-3-hydroxy-tetra-decanoyl-ACP hydro-lyase | 12-methyl-3-hydroxy-tetra-decanoyl-ACP → 12-methyl-trans-tetra-dec-2-enoyl-ACP + H2O | cytosol | 4.2.1.59 | - | -
EAR12M14x: 12-methyl-trans-tetra-dec-2-enoyl-ACPNAD+ oxidoreductase (A-specific) | 12-methyl-trans-tetra-dec-2-enoyl-ACP + H+ + NADH → 12-methyl-tetra-decanoyl-ACP + NAD+ | cytosol | 1.3.1.9 | SEVCU116_RS09210 | -
3OAS12M14: 12-methyl-tetra-decanoyl-ACPmalonyl-[acyl-carrier-protein] C-acyltransferase (decarboxylating) | 12-methyl-tetra-decanoyl-ACP + H+ + Malonyl-[acyl-carrier protein] → 14-methyl-3-oxo-hexa-decanoyl-ACP + acyl carrier protein + CO2 | cytosol | 2.3.1.41 | SEVCU116_RS09105 and (SEVCU116_RS06710 or SEVCU116_RS09100) | -
3OAR14M16: 14-methyl-3-oxo-hexa-decanoyl-ACPNADP+ oxidoreductase | 14-methyl-3-oxo-hexa-decanoyl-ACP + H+ + NADPH ⇌ 14-methyl-3-hydroxy-hexa-decanoyl-ACP + NADP+ | cytosol | 1.1.1.100 | SEVCU116_RS07240 or SEVCU116_RS08675 | -
3HAD14M16: 14-methyl-3-hydroxy-hexa-decanoyl-ACP hydro-lyase | 14-methyl-3-hydroxy-hexa-decanoyl-ACP → 14-methyl-trans-hexa-dec-2-enoyl-ACP + H2O | cytosol | 4.2.1.59 | - | -
EAR14M16x: 14-methyl-trans-hexa-dec-2-enoyl-ACPNAD+ oxidoreductase (A-specific) | 14-methyl-trans-hexa-dec-2-enoyl-ACP + H+ + NADH → 14-methyl-hexa-decanoyl-ACP + NAD+ | cytosol | 1.3.1.9 | SEVCU116_RS09210 | -
EAR100x: enoyl-[acyl-carrier-protein] reductase (NADH) (n-C10:0) | H+ + NADH + trans-Dec-2-enoyl-[acyl-carrier protein] → Decanoyl-ACP (n-C10:0ACP) + NAD+ | cytosol | 1.3.1.9 | SEVCU116_RS09210 | -
3OAS120: 3-oxoacyl-[acyl-carrier-protein] synthase (n-C12:0) | Decanoyl-ACP (n-C10:0ACP) + H+ + Malonyl-[acyl-carrier protein] → 3-Oxododecanoyl-[acyl-carrier protein] + acyl carrier protein + CO2 | cytosol | 2.3.1.41 | SEVCU116_RS09105 and (SEVCU116_RS09100 or SEVCU116_RS06710) | -
3OAR120: 3-oxoacyl-[acyl-carrier-protein] reductase (n-C12:0) | 3-Oxododecanoyl-[acyl-carrier protein] + H+ + NADPH ⇌ (R)-3-Hydroxydodecanoyl-[acyl-carrier protein] + NADP+ | cytosol | 1.1.1.100 | SEVCU116_RS08675 or SEVCU116_RS07240 | -
EAR10M11x: 10-methyl-trans-undec-2-enoyl-ACPNAD+ oxidoreductase (A-specific) | 10-methyl-trans-undec-2-enoyl-ACP + H+ + NADH → 10-methyl-undecanoyl-ACP + NAD+ | cytosol | 1.3.1.9 | SEVCU116_RS09210 | -
3OAS10M11: 10-methyl-undecanoyl-ACPmalonyl-[acyl-carrier-protein] C-acyltransferase (decarboxylating) | 10-methyl-undecanoyl-ACP + H+ + Malonyl-[acyl-carrier protein] → 12-methyl-3-oxo-tridecanoyl-ACP + acyl carrier protein + CO2 | cytosol | 2.3.1.41 | SEVCU116_RS09105 and (SEVCU116_RS06710 or SEVCU116_RS09100) | -
3OAR12M13: 12-methyl-3-oxo-tridecanoyl-ACPNADP+ oxidoreductase | 12-methyl-3-oxo-tridecanoyl-ACP + H+ + NADPH ⇌ 12-methyl-3-hydroxy-tridecanoyl-ACP + NADP+ | cytosol | 1.1.1.100 | SEVCU116_RS08675 or SEVCU116_RS07240 | -
EAR120x: enoyl-[acyl-carrier-protein] reductase (NADH) (n-C12:0) | H+ + NADH + trans-Dodec-2-enoyl-[acyl-carrier protein] → Dodecanoyl-ACP (n-C12:0ACP) + NAD+ | cytosol | 1.3.1.9 | SEVCU116_RS09210 | -
3OAS140: 3-oxoacyl-[acyl-carrier-protein] synthase (n-C14:0) | Dodecanoyl-ACP (n-C12:0ACP) + H+ + Malonyl-[acyl-carrier protein] → 3-Oxotetradecanoyl-[acyl-carrier protein] + acyl carrier protein + CO2 | cytosol | 2.3.1.41 | SEVCU116_RS09105 and (SEVCU116_RS09100 or SEVCU116_RS06710) | -
3OAR140: 3-oxoacyl-[acyl-carrier-protein] reductase (n-C14:0) | 3-Oxotetradecanoyl-[acyl-carrier protein] + H+ + NADPH ⇌ (R)-3-Hydroxytetradecanoyl-[acyl-carrier protein] + NADP+ | cytosol | 1.1.1.100 | SEVCU116_RS07240 or SEVCU116_RS08675 | -
EAR12M13x: 12-methyl-trans-tridec-2-enoyl-ACPNAD+ oxidoreductase (A-specific) | 12-methyl-trans-tridec-2-enoyl-ACP + H+ + NADH → 12-methyl-tridecanoyl-ACP + NAD+ | cytosol | 1.3.1.9 | SEVCU116_RS09210 | -
3OAS12M13: 12-methyl-tridecanoyl-ACPmalonyl-[acyl-carrier-protein] C-acyltransferase (decarboxylating) | 12-methyl-tridecanoyl-ACP + H+ + Malonyl-[acyl-carrier protein] → 14-methyl-3-oxo-pentadecanoyl-ACP + acyl carrier protein + CO2 | cytosol | 2.3.1.41 | SEVCU116_RS09105 and (SEVCU116_RS09100 or SEVCU116_RS06710) | -
3OAR14M15: 14-methyl-3-oxo-pentadecanoyl-ACPNADP+ oxidoreductase | 14-methyl-3-oxo-pentadecanoyl-ACP + H+ + NADPH ⇌ 14-methyl-3-hydroxy-pentadecanoyl-ACP + NADP+ | cytosol | 1.1.1.100 | SEVCU116_RS07240 or SEVCU116_RS08675 | -
EAR140x: enoyl-[acyl-carrier-protein] reductase (NADH) (n-C14:0) | H+ + NADH + trans-Tetradec-2-enoyl-[acyl-carrier protein] → Myristoyl-ACP (n-C14:0ACP) + NAD+ | cytosol | 1.3.1.9 | SEVCU116_RS09210 | -
3OAS160: 3-oxoacyl-[acyl-carrier-protein] synthase (n-C16:0) | H+ + Malonyl-[acyl-carrier protein] + Myristoyl-ACP (n-C14:0ACP) → 3-Oxohexadecanoyl-[acyl-carrier protein] + acyl carrier protein + CO2 | cytosol | 2.3.1.41 | (SEVCU116_RS09100 or SEVCU116_RS06710) and SEVCU116_RS09105 | -
3OAR160: 3-oxoacyl-[acyl-carrier-protein] reductase (n-C16:0) | 3-Oxohexadecanoyl-[acyl-carrier protein] + H+ + NADPH ⇌ R-3-hydroxypalmitoyl-[acyl-carrier protein] + NADP+ | cytosol | 1.1.1.100 | SEVCU116_RS07240 or SEVCU116_RS08675 | -
EAR14M15x: 14-methyl-trans-pentadec-2-enoyl-ACPNAD+ oxidoreductase (A-specific) | 14-methyl-trans-pentadec-2-enoyl-ACP + H+ + NADH → 14-methyl-pentadecanoyl-ACP + NAD+ | cytosol | 1.3.1.9 | SEVCU116_RS09210 | -
EAR160x: enoyl-[acyl-carrier-protein] reductase (NADH) (n-C16:0) | H+ + NADH + trans-Hexadec-2-enoyl-[acyl-carrier protein] → NAD+ + Palmitoyl-ACP (n-C16:0ACP) | cytosol | 1.3.1.9 | SEVCU116_RS09210 | -
3OAS180: 3-oxoacyl-[acyl-carrier-protein] synthase (n-C18:0) | H+ + Malonyl-[acyl-carrier protein] + Palmitoyl-ACP (n-C16:0ACP) → 3-Oxooctadecanoyl-[acyl-carrier protein] + acyl carrier protein + CO2 | cytosol | 2.3.1.41 | (SEVCU116_RS09100 or SEVCU116_RS06710) and SEVCU116_RS09105 | -
3OAR180: 3-oxoacyl-[acyl-carrier-protein] reductase (n-C18:0) | 3-Oxooctadecanoyl-[acyl-carrier protein] + H+ + NADPH ⇌ (R)-3-Hydroxyoctadecanoyl-[acyl-carrier protein] + NADP+ | cytosol | 1.1.1.100 | SEVCU116_RS07240 or SEVCU116_RS08675 | -
EAR180x: enoyl-[acyl-carrier-protein] reductase (NADH) (n-C18:0) | H+ + NADH + trans-octadec-2-enoyl-[acyl-carrier protein] → NAD+ + Octadecanoyl-ACP (n-C18:0ACP) | cytosol | 1.3.1.9 | SEVCU116_RS09210 | -
EAR40x: enoyl-[acyl-carrier-protein] reductase (NADH) (n-C4:0) | But-2-enoyl-[acyl-carrier protein] + H+ + NADH → Butyryl-ACP (n-C4:0ACP) + NAD+ | cytosol | 1.3.1.9 | SEVCU116_RS09210 | -
3OAS60: 3-oxoacyl-[acyl-carrier-protein] synthase (n-C6:0) | Butyryl-ACP (n-C4:0ACP) + H+ + Malonyl-[acyl-carrier protein] → 3-Oxohexanoyl-[acyl-carrier protein] + acyl carrier protein + CO2 | cytosol | 2.3.1.41 | (SEVCU116_RS09100 or SEVCU116_RS06710) and SEVCU116_RS09105 | -
3OAR60: 3-oxoacyl-[acyl-carrier-protein] reductase (n-C6:0) | 3-Oxohexanoyl-[acyl-carrier protein] + H+ + NADPH ⇌ (R)-3-Hydroxyhexanoyl-[acyl-carrier protein] + NADP+ | cytosol | 1.1.1.100 | SEVCU116_RS08675 or SEVCU116_RS07240 | -
EAR4M5x: 4-methyl-trans-pent-2-enoyl-ACPNAD+ oxidoreductase (A-specific) | 4-methyl-trans-pent-2-enoyl-ACP + H+ + NADH → 4-methyl-pentanoyl-ACP + NAD+ | cytosol | 1.3.1.9 | SEVCU116_RS09210 | -
3OAS4M5: 4-methyl-pentanoyl-ACPmalonyl-[acyl-carrier-protein] C-acyltransferase (decarboxylating) | 4-methyl-pentanoyl-ACP + H+ + Malonyl-[acyl-carrier protein] → 6-methyl-3-oxo-heptanoyl-ACP + acyl carrier protein + CO2 | cytosol | 2.3.1.41 | SEVCU116_RS09105 and (SEVCU116_RS09100 or SEVCU116_RS06710) | -
3OAR6M7: 6-methyl-3-oxo-heptanoyl-ACPNADP+ oxidoreductase | 6-methyl-3-oxo-heptanoyl-ACP + H+ + NADPH ⇌ 6-methyl-3-hydroxy-heptanoyl-ACP + NADP+ | cytosol | 1.1.1.100 | SEVCU116_RS08675 or SEVCU116_RS07240 | -
EAR60x: enoyl-[acyl-carrier-protein] reductase (NADH) (n-C6:0) | H+ + NADH + trans-Hex-2-enoyl-[acyl-carrier protein] → Hexanoyl-ACP (n-C6:0ACP) + NAD+ | cytosol | 1.3.1.9 | SEVCU116_RS09210 | -
3OAS80: 3-oxoacyl-[acyl-carrier-protein] synthase (n-C8:0) | H+ + Hexanoyl-ACP (n-C6:0ACP) + Malonyl-[acyl-carrier protein] → 3-Oxooctanoyl-[acyl-carrier protein] + acyl carrier protein + CO2 | cytosol | 2.3.1.41 | (SEVCU116_RS06710 or SEVCU116_RS09100) and SEVCU116_RS09105 | -
3OAR80: 3-oxoacyl-[acyl-carrier-protein] reductase (n-C8:0) | 3-Oxooctanoyl-[acyl-carrier protein] + H+ + NADPH ⇌ (R)-3-Hydroxyoctanoyl-[acyl-carrier protein] + NADP+ | cytosol | 1.1.1.100 | SEVCU116_RS07240 or SEVCU116_RS08675 | -
EAR6M7x: 6-methyl-trans-hept-2-enoyl-ACPNAD+ oxidoreductase (A-specific) | 6-methyl-trans-hept-2-enoyl-ACP + H+ + NADH → 6-methyl-heptanoyl-ACP + NAD+ | cytosol | 1.3.1.9 | SEVCU116_RS09210 | -
3OAS6M7: 6-methyl-heptanoyl-ACPmalonyl-[acyl-carrier-protein] C-acyltransferase (decarboxylating) | 6-methyl-heptanoyl-ACP + H+ + Malonyl-[acyl-carrier protein] → 8-methyl-3-oxo-nonanoyl-ACP + acyl carrier protein + CO2 | cytosol | 2.3.1.41 | (SEVCU116_RS06710 or SEVCU116_RS09100) and SEVCU116_RS09105 | -
3OAR8M9: 8-methyl-3-oxo-nonanoyl-ACPNADP+ oxidoreductase | 8-methyl-3-oxo-nonanoyl-ACP + H+ + NADPH ⇌ 8-methyl-3-hydroxy-nonanoyl-ACP + NADP+ | cytosol | 1.1.1.100 | SEVCU116_RS07240 or SEVCU116_RS08675 | -
EAR80x: enoyl-[acyl-carrier-protein] reductase (NADH) (n-C8:0) | H+ + NADH + trans-Oct-2-enoyl-[acyl-carrier protein] → NAD+ + Octanoyl-ACP (n-C8:0ACP) | cytosol | 1.3.1.9 | SEVCU116_RS09210 | -
3OAS100: 3-oxoacyl-[acyl-carrier-protein] synthase (n-C10:0) | H+ + Malonyl-[acyl-carrier protein] + Octanoyl-ACP (n-C8:0ACP) → 3-Oxodecanoyl-[acyl-carrier protein] + acyl carrier protein + CO2 | cytosol | 2.3.1.41 | (SEVCU116_RS06710 or SEVCU116_RS09100) and SEVCU116_RS09105 | -
3OAR100: 3-oxoacyl-[acyl-carrier-protein] reductase (n-C10:0) | 3-Oxodecanoyl-[acyl-carrier protein] + H+ + NADPH ⇌ (R)-3-Hydroxydecanoyl-[acyl-carrier protein] + NADP+ | cytosol | 1.1.1.100 | SEVCU116_RS07240 or SEVCU116_RS08675 | -
EAR8M9x: 8-methyl-trans-non-2-enoyl-ACPNAD+ oxidoreductase (A-specific) | 8-methyl-trans-non-2-enoyl-ACP + H+ + NADH → 8-methyl-nonanoyl-ACP + NAD+ | cytosol | 1.3.1.9 | SEVCU116_RS09210 | -
3OAS8M9: 8-methyl-nonanoyl-ACPmalonyl-[acyl-carrier-protein] C-acyltransferase (decarboxylating) | 8-methyl-nonanoyl-ACP + H+ + Malonyl-[acyl-carrier protein] → 10-methyl-3-oxo-undecanoyl-ACP + acyl carrier protein + CO2 | cytosol | 2.3.1.41 | SEVCU116_RS09105 and (SEVCU116_RS06710 or SEVCU116_RS09100) | -
3OAR10M11: 10-methyl-3-oxo-undecanoyl-ACPNADP+ oxidoreductase | 10-methyl-3-oxo-undecanoyl-ACP + H+ + NADPH ⇌ 10-methyl-3-hydroxy-undecanoyl-ACP + NADP+ | cytosol | 1.1.1.100 | SEVCU116_RS07240 or SEVCU116_RS08675 | -
FACOAL140i: Fatty-Acid- Coenzyme A Ligase (Tetradecanoate) | ATP + CoA + tetradecanoate (n-C14:0) → AMP + Diphosphate + Tetradecanoyl-CoA (n-C14:0CoA) | cytosol | 6.2.1.3 | SEVCU116_RS06820 or WP_002433082.1 or SEVCU116_RS08750 | -
FACOAL160i: C160 Fatty Acid Activation | ATP + CoA + Hexadecanoate (n-C16:0) → AMP + Palmitoyl-CoA (n-C16:0CoA) + Diphosphate | cytosol | 6.2.1.3 | SEVCU116_RS06820 or WP_002433082.1 or SEVCU116_RS08750 | -
FACOAL161: Fatty-Acid- Coenzyme A Ligase (Hexadecenoate) | ATP + CoA + Hexadecenoate (n-C16:1) ⇌ AMP + Hexadecenoyl-CoA (n-C16:1CoA) + Diphosphate | cytosol | - | SEVCU116_RS08750 or WP_002433082.1 or SEVCU116_RS06820 | -
FACOAL180i: C180 Fatty Acid Activation | ATP + CoA + octadecanoate (n-C18:0) → AMP + Diphosphate + Stearoyl-CoA (n-C18:0CoA) | cytosol | 6.2.1.3 | WP_002433082.1 or SEVCU116_RS08750 or SEVCU116_RS06820 | -
FACOAL181i: C181 Fatty Acid Activation | ATP + CoA + octadecenoate (n-C18:1) → AMP + Octadecenoyl-CoA (n-C18:1CoA) + Diphosphate | cytosol | 6.2.1.3 | SEVCU116_RS06820 or SEVCU116_RS08750 or WP_002433082.1 | -
FACOALAI15: fatty-acid--CoA ligase (ANTEISO15) | ATP + CoA + Fatty acid (Anteiso-C15:0) ⇌ fa4coa,Anteiso-C15:0 CoA Anteisopentadecanoyl-CoA + AMP + Diphosphate | cytosol | 6.2.1.3 | SEVCU116_RS06820 or WP_002433082.1 or SEVCU116_RS08750 | -
FACOALAI17: fatty-acid--CoA ligase (ANTEISO17) | ATP + CoA + Fatty acid (Anteiso-C17:0) ⇌ fa12coa,Anteiso-C17:0 CoA Anteisoheptadecanoyl-CoA + AMP + Diphosphate | cytosol | 6.2.1.3 | SEVCU116_RS06820 or SEVCU116_RS08750 or WP_002433082.1 | -
FACOALI14: fatty-acid--CoA ligase (ISO14) | ATP + CoA + Fatty acid (Iso-C14:0) ⇌ AMP + fa1coa,Iso-C14:0 CoA Isotetradecanoyl-CoA + Diphosphate | cytosol | 6.2.1.3 | WP_002433082.1 or SEVCU116_RS08750 or SEVCU116_RS06820 | -
FACOALI15: fatty-acid--CoA ligase (ISO15) | ATP + CoA + Fatty acid (Iso-C15:0) ⇌ AMP + fa3coa,Iso-C15:0 CoA Isopentadecanoyl-CoA + Diphosphate | cytosol | 6.2.1.3 | SEVCU116_RS08750 or WP_002433082.1 or SEVCU116_RS06820 | -
FACOALI16: fatty-acid--CoA ligase (ISO16) | ATP + CoA + Fatty acid (iso-C16:0) ⇌ AMP + fa6coa,Iso-C16:0 CoA Isohexadecanoyl-CoA + Diphosphate | cytosol | 6.2.1.3 | SEVCU116_RS06820 or SEVCU116_RS08750 or WP_002433082.1 | -
FACOALI17: fatty-acid--CoA ligase (ISO17) | ATP + CoA + Fatty acid (Iso-C17:0) ⇌ AMP + fa11coa, Iso-C17:0 CoA Isoheptadecanoyl-CoA + Diphosphate | cytosol | 6.2.1.3 | WP_002433082.1 or SEVCU116_RS08750 or SEVCU116_RS06820 | -
HACD1: 3-hydroxyacyl-CoA dehydrogenase (acetoacetyl-CoA) | Acetoacetyl-CoA + H+ + NADH ⇌ (S)-3-hydroxybutanoyl-CoA(4-) + NAD+ | cytosol | 1.1.1.35 | ((SEVCU116_RS02415 or WP_002432345.1) and unknown gene) or (WP_002432345.1 or SEVCU116_RS02415) | -
HACD2: 3-hydroxyacyl-CoA dehydrogenase (3-oxohexanoyl-CoA) | 3-Oxohexanoyl-CoA + H+ + NADH ⇌ (S)-3-Hydroxyhexanoyl-CoA + NAD+ | cytosol | 1.1.1.35 | (unknown gene and (WP_002432345.1 or SEVCU116_RS02415)) or (SEVCU116_RS02415 or WP_002432345.1) | -
HACD3: 3-hydroxyacyl-CoA dehydrogenase (3-oxooctanoyl-CoA) | 3-Oxooctanoyl-CoA + H+ + NADH ⇌ (S)-3-Hydroxyoctanoyl-CoA + NAD+ | cytosol | 1.1.1.35 | ((SEVCU116_RS02415 or WP_002432345.1) and unknown gene) or (WP_002432345.1 or SEVCU116_RS02415) | -
HACD4: 3-hydroxyacyl-CoA dehydrogenase (3-oxodecanoyl-CoA) | 3-Oxodecanoyl-CoA + H+ + NADH ⇌ (S)-3-Hydroxydecanoyl-CoA + NAD+ | cytosol | 1.1.1.35 | (unknown gene and (SEVCU116_RS02415 or WP_002432345.1)) or (WP_002432345.1 or SEVCU116_RS02415) | -
HACD5: 3-hydroxyacyl-CoA dehydrogenase (3-oxododecanoyl-CoA) | 3-Oxododecanoyl-CoA + H+ + NADH ⇌ (S)-3-Hydroxydodecanoyl-CoA + NAD+ | cytosol | 1.1.1.35 | (unknown gene and (WP_002432345.1 or SEVCU116_RS02415)) or (WP_002432345.1 or SEVCU116_RS02415) | -
HACD6: 3-hydroxyacyl-CoA dehydrogenase (3-oxotetradecanoyl-CoA) | 3-Oxotetradecanoyl-CoA + H+ + NADH ⇌ (S)-3-Hydroxytetradecanoyl-CoA + NAD+ | cytosol | 1.1.1.35 | ((SEVCU116_RS02415 or WP_002432345.1) and unknown gene) or (SEVCU116_RS02415 or WP_002432345.1) | -
HACD7: 3-hydroxyacyl-CoA dehydrogenase (3-oxohexadecanoyl-CoA) | 3-oxopalmitoyl-CoA(4-) + H+ + NADH ⇌ (S)-3-Hydroxyhexadecanoyl-CoA + NAD+ | cytosol | 1.1.1.35 | ((SEVCU116_RS02415 or WP_002432345.1) and unknown gene) or (SEVCU116_RS02415 or WP_002432345.1) | -
HACD9: 3-hydroxyacyl-CoA dehydrogenase (2-Methylacetoacetyl-CoA) | (2S,3S)-3-hydroxy-2-methylbutanoyl-CoA(4-) + NAD+ ⇌ 2-methylacetoacetyl-CoA(4-) + H+ + NADH | cytosol | 1.1.1.35 | (unknown gene and (SEVCU116_RS02415 or WP_002432345.1)) or (SEVCU116_RS02415 or WP_002432345.1) | -
HADPCOADH3: 3-hydroxyadipyl-CoA dehydrogenase (NADH) | (3S)-3-Hydroxyadipyl-CoA + NAD+ → H+ + NADH + 3-Oxoadipyl-CoA | cytosol | 1.1.1.35 | (unknown gene and (WP_002432345.1 or SEVCU116_RS02415)) or (WP_002432345.1 or SEVCU116_RS02415) | -
KAS14: beta-ketoacyl-ACP synthase | Acetyl-ACP + H+ + Malonyl-[acyl-carrier protein] → acyl carrier protein + Acetoacetyl-ACP + CO2 | cytosol | 2.3.1.41 | SEVCU116_RS09105 and (SEVCU116_RS06710 or SEVCU116_RS09100) | -
3OAR40: 3-oxoacyl-[acyl-carrier-protein] reductase (n-C4:0) | Acetoacetyl-ACP + H+ + NADPH ⇌ (3R)-3-Hydroxyacyl-[acyl-carrier protein] + NADP+ | cytosol | 1.1.1.100 | SEVCU116_RS07240 or SEVCU116_RS08675 | -
RE0577C: Palmitoyl Coenzyme A Hydrolase | arachidyl coenzyme A + H2O ⇌ arachidate + CoA + H+ | cytosol | - | WP_002433572.1 | -